A KEGG organism pathway
Organism: Mannheimia haemolytica USDA-ARS-USMARC-185 (Prokaryotes > Bacteria > other Gammaproteobacteria > Mannheimia)
Genes are placed on KEGG's reference pathway by orthology. The organism may not use every step.
Only part of this genome's gene assignments is listed here.

Interactions and regulation (reference wiring, genes placed by orthology)
Key: -> activation, -| inhibition, => induced expression, =| repressed expression, --- binding, -+- dissociation, ..> indirect effect, -/- lost interaction, ... state change.
D-Ribose -> D648_880 [rbsB]

Genes
D648_880: LacI family transcriptional regulator [K10439]

The pathway described above: Bacterial chemotaxis - Mannheimia haemolytica USDA-ARS-USMARC-185
KEGG pathway mht02030
Class: Cellular Processes > Cell motility
